AGORA2 Lactobacillus paracasei subsp paracasei Lpp230, a genome-scale metabolic model of Lactobacillus paracasei subsp paracasei Lpp230: subsystems with one or two reactions
Reactions are grouped by the subsystem they have in other AGORA2 strains.

- L-3-Cyanoalanine + 2 proton <=> 3-Aminopropiononitrile + Carbon dioxide in the cytoplasm. 3-cyano-L-alanine carboxy-lyase (3-aminopropiononitrile-forming), encoded by WP_003568058.1.
- (Z)-Phenylacetaldehyde oxime <=> Benzyl cyanide + Water in the cytoplasm. (Z)-phenylacetaldehyde-oxime hydro-lyase, encoded by WP_016369534.1 or LPP230_RS10050.
Subsystem: Cyanoamino acid metabolism

- D-arabino-6-Phospho-hex-3-ulose <=> D-Fructose 6-phosphate in the cytoplasm. 6-phospho-3-hexuloisomerase (EC 5.3.1.27), encoded by LPP230_RS09655 or LPP230_RS11710.
Subsystem: Methane metabolism

- Acetyl-CoA + Pseudotropine <=> Acetylpseudotropine + Coenzyme A in the cytoplasm. acetyl-CoA:pseudotropine O-acetyltransferase, encoded by WP_016384110.1 or LPP230_RS11535.
- Acyl coenzyme A + Pseudotropine <=> Coenzyme A + proton + O-Acylpseudotropine in the cytoplasm. acyl-CoA:pseudotropine O-acyltransferase, encoded by WP_016384110.1 or LPP230_RS11535.
Subsystem: Tropane, piperidine and pyridine alkaloid biosynthesis

- Biuret + Water <=> Allophanate + Ammonium in the cytoplasm. biuret amidohydrolase, encoded by WP_003565220.1 or LPP230_RS08905.
- Biuret + Water + proton <=> Carbon dioxide + Ammonium + Urea in the cytoplasm. Biuret amidohydrolase, encoded by LPP230_RS08905 or WP_003565220.1.
Subsystem: Atrazine degradation

- (3S)-Citryl-CoA <=> Acetyl-CoA + proton + Oxaloacetate in the cytoplasm. (3S)-citryl-CoA oxaloacetate-lyase (acetyl-CoA-forming), encoded by WP_003564593.1.
- 2-Oxobutanoate + Carbon dioxide <=> proton + Methyloxaloacetate in the cytoplasm. methyloxaloacetate carboxy-lyase (2-oxobutanoate-forming), encoded by LPP230_RS09775 or WP_016384237.1.
Subsystem: C5-branched dibasic acid metabolism

- trans-caffeate + proton <=> 3,4-Dihydroxystyrene + Carbon dioxide in the cytoplasm. Caffeate carboxy-lyase, encoded by WP_003568058.1.
Subsystem: Caffeine metabolism

- 4-Methylmuconolactone <=> 3-Methylmuconolactone in the cytoplasm. 4-Carboxymethyl-4-methylbut-2-en-1,4-olide methylmutase, encoded by WP_003565990.1.
Subsystem: Toluene degradation

- Gemcitabine + Water + proton => 2,2-Difluorodeoxyuridine + Ammonium in the cytoplasm. Cytidine Deaminase (Gemcitabine), encoded by 1256219.3.624.peg.
Subsystem: Drug metabolism

- (4R,5S)-4,5,6-trihydroxy-2,3-dioxohexanoate + Water => Carbon dioxide + L-lyxonate in the cytoplasm. 2, 3-Dioxo-L-Gulonate Decarboxylase (L-Lyxonate-Forming) (EC 4.1.1.-), encoded by WP_003568058.1.
- (4R,5S)-4,5,6-trihydroxy-2,3-dioxohexanoate + Water => Carbon dioxide + L-xylonate in the cytoplasm. 2, 3-Dioxo-L-Gulonate Decarboxylase (L-Xylonate-Forming) (EC 4.1.1.-), encoded by WP_003568058.1.
Subsystem: Vitamin C metabolism

- L-Glutamyl-tRNA(Glu) + proton + Nicotinamide adenine dinucleotide phosphate - reduced => L-Glutamate 1-semialdehyde + Nicotinamide adenine dinucleotide phosphate + tRNA (Glu) in the cytoplasm. glutamyl-tRNA reductase (EC 1.2.1.70), no gene assigned.
- ATP + L-glutamate + tRNA (Glu) => AMP + L-Glutamyl-tRNA(Glu) + Diphosphate in the cytoplasm. Glutamyl-tRNA synthetase (EC 6.1.1.17), encoded by LPP230_RS03695.
Subsystem: tRNA Charging

- Water + Nicotinamide adenine dinucleotide + trans-Citral <=> Geranic acid + 2 proton + Nicotinamide adenine dinucleotide - reduced in the cytoplasm. geranial:NAD+ oxidoreductase, encoded by WP_016385042.1 or LPP230_RS01050.
Subsystem: Geraniol degradation

- 2-Hydroxy-3-carboxy-6-oxo-7-methylocta-2,4-dienoate + proton <=> 2-Hydroxy-6-oxo-7-methylocta-2,4-dienoate + Carbon dioxide in the cytoplasm. 2-Hydroxy-3-carboxy-6-oxo-7-methylocta-2,4-dienoate carboxy-lyase, encoded by WP_003568058.1.
Subsystem: Xylene degradation

- gibberellin A1(1-) + Water => GA2 + D-Galactose in the cytoplasm. Beta-Galactosidase (EC 3.2.1.23), encoded by LPP230_RS12565.
Subsystem: Glycosphingolipid metabolism

- 5(S)-HPETE(1-) + 2 Reduced glutathione => 5(S)-HETE + Oxidized glutathione + Water in the cytoplasm. Glutathione Peroxidase (EC 1.11.1.9), encoded by WP_003564137.1.
Subsystem: Arachidonic acid metabolism

- 3a,7a-Dihydroxy-5b-24-oxocholestanoyl-CoA + Coenzyme A => chenodeoxycholoyl coenzyme a + Propanoyl-CoA in the cytoplasm. Propanoyl Coenzyme A C-Acyltransferase cytosolic, encoded by LPP230_RS00455.
- Nicotinamide adenine dinucleotide + 5beta-cholestane-3alpha,7alpha,26-triol <=> proton + Nicotinamide adenine dinucleotide - reduced + 3alpha,7alpha-dihydroxy-5beta-cholestan-26-al in the cytoplasm. Alcohol Dehydrogenase Bile Acid Biosynthesis, encoded by LPP230_RS08520 or LPP230_RS0112810 or LPP230_RS10955.
Subsystem: Bile acid synthesis

- Water + Isochorismate => 2,3-Dihydro-2,3-dihydroxybenzoate + Pyruvate in the cytoplasm. isochorismatase (EC 3.3.2.1), encoded by LPP230_RS10510 or WP_016384188.1.
Subsystem: Biosynthesis of siderophore group nonribosomal peptides

- Protein serine <=> [Protein]-D-serine in the cytoplasm. [Protein]-L-serine epimerase, encoded by WP_016384626.1 or LPP230_RS05875.
- ATP + Protein histidine => ADP + proton + Protein N-pros-phosphohistidine in the cytoplasm. ATP:protein-L-histidine N(pi)-phosphotransferase, encoded by WP_003566891.1 or WP_003583008.1 or LPP230_RS07905 or LPP230_RS01310.
Subsystem: Histone phosphorylation

- cis-2-Methyl-5-isopropylhexa-2,5-dienal + Water + Nicotinamide adenine dinucleotide <=> cis-2-Methyl-5-isopropylhexa-2,5-dienoic acid + 2 proton + Nicotinamide adenine dinucleotide - reduced in the cytoplasm. cis-2-Methyl-5-isopropylhexa-2,5-dienal dehydrogenase, encoded by WP_016385042.1 or LPP230_RS01050.
- Water + Nicotinamide adenine dinucleotide + trans-2-Methyl-5-isopropylhexa-2,5-dienal <=> 2 proton + Nicotinamide adenine dinucleotide - reduced + trans-2-Methyl-5-isopropylhexa-2,5-dienoic acid in the cytoplasm. trans-2-Methyl-5-isopropylhexa-2,5-dienal dehydrogenase, encoded by WP_016385042.1 or LPP230_RS01050.
Subsystem: Limonene and pinene degradation

- Water + N-Methyl-2-oxoglutaramate <=> 2-Oxoglutarate + methylammonium in the cytoplasm. N-Methyl-2-oxoglutaramate methylamidohydrolase, encoded by WP_003576835.1 or WP_016384397.1.
Subsystem: Primary amine metabolism

- Acetaldehyde + Carbon dioxide => proton + 3-oxopropanoate in the cytoplasm. 3-oxopropanoate synthase (EC 4.1.1.-), encoded by WP_003568058.1.
Subsystem: Chloroalkane and chloroalkene degradation

- proton + Oxaloacetate => Carbon dioxide + Pyruvate in the cytoplasm. Oxaloacetate Decarboxylase (EC 1.1.1.38, 1.1.1.40, 4.1.1.-, 4.1.1.3), encoded by LPP230_RS0113435 or LPP230_RS02470 or LPP230_RS02465 or WP_016384237.1 or LPP230_RS09775.
- ATP + D-glycerate => 3-Phospho-D-glycerate + ADP + proton in the cytoplasm. ATP:(R)-Glycerate 3-Phosphotransferase Ec:2.7.1.31, encoded by LPP230_RS01865 or WP_003577918.1.
Subsystem: Unassigned

- Water + Diphosphate => proton + 2 hydrogenphosphate in the cytoplasm. Inorganic Diphosphatase (EC 3.6.1.1), encoded by LPP230_RS09200 or WP_016384304.1 or WP_003565687.1 or LPP230_RS03475.
Subsystem: Oxidative phosphorylation

- ATP + Lipoate <=> lipoyl-AMP(1-) + Diphosphate in the cytoplasm. RE1944 (EC 2.3.1.65), encoded by LPP230_RS08505.
Subsystem: Lipoate metabolism

- Water + Sedoheptulose 1,7-bisphosphate => hydrogenphosphate + Sedoheptulose 7-phosphate in the cytoplasm. Sedoheptulose 1,7-bisphosphate 1-phosphohydrolase, encoded by LPP230_RS12100 or WP_003570005.1.
Subsystem: Carbon fixation in photosynthetic organisms

- 2 proton + 2 superoxide => Hydrogen peroxide + O2 in the cytoplasm. Superoxide Dismutase (EC 1.15.1.1), encoded by LPP230_RS03815 or WP_016384781.1.
- Hydrogen peroxide + Reduced thioredoxin => 2 Water + Oxidized thioredoxin in the cytoplasm. hydrogen peroxide reductase (thioredoxin) (EC 1.11.1.7), encoded by LPP230_RS12420 or LPP230_RS05840.
Subsystem: ROS detoxification

- Water + Nicotinamide adenine dinucleotide + Succinic semialdehyde <=> 2 proton + Nicotinamide adenine dinucleotide - reduced + Succinate in the cytoplasm. succinate-semialdehyde dehydrogenase (NAD), reversible (EC 1.2.1.16, 1.2.1.24), encoded by LPP230_RS08370.
Subsystem: Butanoate metabolism

- 3beta-hydroxyandrost-5-en-17-one 3-sulfate(1-) + Water => 3beta-hydroxyandrost-5-en-17-one + proton + sulfate in the cytoplasm. Steryl-Sulfatase (EC 3.1.6.2), encoded by LPP230_RS12260 or WP_003604299.1.
Subsystem: Steroid metabolism

- L-arginine + Taurine <=> Ornithine + Taurocyamine in the cytoplasm. L-arginine:taurine amidinotransferase, encoded by WP_003568020.1 or LPP230_RS10690.
Subsystem: Taurine and hypotaurine metabolism

- N-[(R)-pantothenoyl]-L-cysteinate + ATP <=> N-((R)-4-Phosphopantothenoyl)-L-cysteine + ADP + proton in the cytoplasm. ATP:Pantothenate 4-Phosphotransferase (EC 2.7.1.33), encoded by LPP230_RS02665.
Subsystem: CoA catabolism